blankName (kaist-sbml/BtaSBML2964): Fatty acid desaturation (even-chain)
Organism: Homo sapiens
12 reactions and 6 genes.

reaction | equation | compartment | EC | gene rule | PMID
MAR02281 | H+ + myristoyl-CoA + NADPH + O2 -> (9E)-tetradecenoyl-CoA + 2 H2O + NADP+ | cytosol | 1.14.19.1 | SCD or SCD5 | -
MAR02282 | H+ + myristoyl-CoA + NADPH + O2 -> (7Z)-tetradecenoyl-CoA + 2 H2O + NADP+ | cytosol | 1.14.19.1 | SCD or SCD5 | -
MAR02284 | H+ + myristoyl-CoA + NADPH + O2 -> 5-tetradecenoyl-CoA + 2 H2O + NADP+ | cytosol | 1.14.19.1 | SCD or SCD5 | -
MAR02286 | H+ + NADPH + O2 + palmitoyl-CoA -> 2 H2O + NADP+ + palmitoleoyl-CoA | cytosol | 1.14.19.1 | SCD or SCD5 | -
MAR02287 | H+ + NADPH + O2 + palmitoyl-CoA -> 7-hexadecenoyl-CoA + 2 H2O + NADP+ | cytosol | 1.14.19.1 | SCD or SCD5 | -
MAR02292 | H+ + NADPH + O2 + stearoyl-CoA -> (13Z)-octadecenoyl-CoA + 2 H2O + NADP+ | cytosol | 1.14.19.1 | SCD or SCD5 | -
MAR02293 | H+ + NADPH + O2 + stearoyl-CoA -> cis-vaccenoyl-CoA + 2 H2O + NADP+ | cytosol | 1.14.19.1 | SCD or SCD5 | -
MAR02294 | H+ + NADPH + O2 + stearoyl-CoA -> 2 H2O + NADP+ + oleoyl-CoA | cytosol | 1.14.19.1 | SCD5 or SCD or FADS6 | -
MAR02359 | H+ + NADPH + O2 + oleoyl-CoA -> (6Z,9Z)-octadecadienoyl-CoA + 2 H2O + NADP+ | cytosol | 1.14.19.- | FADS2 or FADS1 or FADS3 | -
MAR02295 | H+ + NADPH + O2 + stearoyl-CoA -> (9E)-octadecenoyl-CoA + 2 H2O + NADP+ | cytosol | 1.14.19.1 | SCD or SCD5 | -
MAR02296 | H+ + NADPH + O2 + stearoyl-CoA -> (7Z)-octadecenoyl-CoA + 2 H2O + NADP+ | cytosol | 1.14.19.1 | SCD or SCD5 | -
MAR02365 | (8Z,11Z)-eicosadienoyl-CoA + H+ + NADPH + O2 -> (5Z,8Z,11Z)-eicosatrienoyl-CoA + 2 H2O + NADP+ | cytosol | 1.14.19.- | FADS2 or FADS1 or FADS3 | -

Genes: SCD, SCD5, FADS6, FADS2, FADS1, FADS3